Tyrosine metabolism in an organism or community that the file does not name
Subsystem of HepG2model_modified (SysBioChalmers/EnzymeConstrained_humanModels), a genome-scale metabolic model of an organism or community that the file does not name. It holds 12 reactions and 15 genes.

1. HMR_4681, EC 4.1.1.28
   phenylalanine => CO2 + phenethylamine  (cytosol)
   Genes: DDC

2. HMR_4682, EC 1.4.3.4, 1.4.3.21
   H2O + O2 + phenethylamine => H2O2 + NH3 + phenylacetaldehyde  (cytosol)
   Genes: MAOB or AOC3 or MAOA

3. HMR_4683, EC 1.2.1.5, 1.2.1.39
   H2O + NAD+ + phenylacetaldehyde => H+ + NADH + phenylacetate  (cytosol)
   Genes: ALDH3B1 or ALDH3A1

4. HMR_4686, EC 1.2.1.5
   H+ + NADPH + phenylacetate <=> H2O + NADP+ + phenylacetaldehyde  (cytosol)
   Genes: ALDH3B1 or ALDH3A1

5. HMR_7689, EC 2.8.2.1
   dopamine + PAPS => dopamine-3-O-sulfate + PAP  (cytosol)
   Genes: SULT1A1 or SULT1A2 or SULT1A4 or SULT1A3

6. HMR_8529, EC 1.4.3.6, 1.4.3.21, 1.4.3.22
   H2O + methylamine + O2 => formaldehyde + H2O2 + NH3  (cytosol)
   Genes: AOC3

7. HMR_3935, EC 4.4.1.22
   formaldehyde + GSH <=> hydroxymethylglutathione  (cytosol)
   Genes: HMGCL

8. HMR_8530, EC 1.1.1.1
   formaldehyde + GSH + NAD+ <=> formylglutathione + H+ + NADH  (cytosol)
   Genes: ADHFE1 or ADH6 or ADH5 or ADH4

9. HMR_8534, EC 2.8.2.1
   PAPS + triiodothyronine => 3,5,3-triiodothyronine-4-sulfate + PAP  (cytosol)
   Genes: SULT1A1 or SULT1A2 or SULT1A4 or SULT1A3

10. HMR_8535, EC 2.8.2.1
   PAPS + tyramine => PAP + tyramine-O-sulfate  (cytosol)
   Genes: SULT1A1 or SULT1A2 or SULT1A4 or SULT1A3

11. HMR_4685, EC 1.2.1.5, 1.2.1.39
   H2O + NAD+ + phenylacetaldehyde => H+ + NADH + phenylacetate  (mitochondria)
   Genes: ALDH3B1 or ALDH3A1

12. HMR_4687, EC 1.2.1.5
   H+ + NADPH + phenylacetate <=> H2O + NADP+ + phenylacetaldehyde  (mitochondria)
   Genes: ALDH3B1 or ALDH3A1

Genes: HMGCL, DDC, MAOB, AOC3, MAOA, ALDH3B1, ALDH3A1, SULT1A1, SULT1A2, SULT1A4, SULT1A3, ADHFE1, ADH6, ADH5, ADH4